GFM_MEintmetabat2297_SEED_model (celawson87/reverseEcology): Inositol phosphate metabolism
Organism: an organism or community that the file does not name
3 reactions and 4 genes.
The model file names no subsystems; reactions are grouped by the subsystem or pathway that their identifiers have in BiGG, VMH, KEGG or MetaCyc, so a group may be only a fragment of its pathway.

- 2-Inosose -> H2O + DKDI in the cytosol_0. 2,4,6/3,5-Pentahydroxycyclohexanone hydro-lyase (EC 4.2.1.44), encoded by kb|g.236106.CDS.1023.
- H2O + DKDI -> 5-Deoxy glucuronic acid + H+ in the cytosol_0. rxn12147 (EC 3.7.1.-, 3.7.1.22), encoded by kb|g.236106.CDS.886 or kb|g.236106.CDS.634.
- 5-Deoxy glucuronic acid <-> DKH in the cytosol_0. rxn12146 (EC 5.3.1.-), encoded by kb|g.236106.CDS.148.

Genes: kb|g.236106.CDS.886, kb|g.236106.CDS.634, kb|g.236106.CDS.1023, kb|g.236106.CDS.148